exchangeReactions (SotirisTouliopoulos/fluxpy): Exchange and demand reactions (part 3 of 3)
Organism: an organism or community that the file does not name
2749 reactions.

Boundary reactions, extracellular space, both ways: 1-Phosphatidyl-D-myo-inositol (1-(11Z)-octadecenoyl,2-hexadecanoyl, 18:1(11Z)/16:0); 1-Phosphatidyl-D-myo-inositol (1-(9Z)-octadecenoyl,2-hexadecanoyl, 18:1(9Z)/16:0); phosphatidylethanolamine (18:0/18:1(9Z)); phosphatidylethanolamine (18:0/18:2(9Z,12Z)); phosphatidylethanolamine (18:0/18:3(5Z,9Z,12Z)); phosphatidylethanolamine (18:0/18:4(5Z,9Z,12Z,15Z)); phosphatidylethanolamine (18:1(11Z)/18:1(9Z)); phosphatidylethanolamine (18:1(11Z)/18:2(9Z,12Z)); phosphatidylethanolamine (18:1(11Z)/18:3(5Z,9Z,12Z)); phosphatidylethanolamine (18:1(11Z)/18:4(5Z,9Z,12Z,15Z)); phosphatidylethanolamine (18:1(9Z)/18:1(9Z)); phosphatidylethanolamine (18:1(9Z)/18:2(9Z,12Z)); phosphatidylethanolamine (18:1(9Z)/18:3(5Z,9Z,12Z)); phosphatidylethanolamine (18:1(9Z)/18:4(5Z,9Z,12Z,15Z)); phosphatidylethanolamine (18:2(9Z,12Z)/18:3(5Z,9Z,12Z)); Phosphatidylglycerol (1-(11Z)-octadecenoyl,2-hexadecanoyl, 18:1(11Z)/16:0); Phosphatidylglycerol (1-(9Z)-octadecenoyl,2-hexadecanoyl, 18:1(9Z)/16:0); Phosphatidylglycerophosphate (1-(11Z)-octadecenoyl,2-hexadecanoyl, 18:1(11Z)/16:0); Phosphatidylglycerophosphate (1-(9Z)-octadecenoyl,2-hexadecanoyl, 18:1(9Z)/16:0); Tegafur; Thioguanine; Retinal; APS; Geranyldiphosphate; all-trans-Heptaprenyl diphosphate; (2E,6E,10E,14E,18E,22E,26E,30E,34E)-3,7,11,15,19,23,27,31,35,39-decamethyltetraconta-2,6,10,14,18,22,26,30,34,38-decaen-1-yl diphosphate; (2Z,6Z,10Z,14Z,18Z,22Z,26Z,30Z,34E,38E)-3,7,11,15,19,23,27,31,35,39,43-undecamethyltetratetraconta-2,6,10,14,18,22,26,30,34,38,42-undecaen-1-yl phosphate; Solanesyl diphosphate; Hyaluronate; 4-Amino-2-methyl-5-diphosphomethylpyrimidine; ITP; CMP-KDO; Pterin; 6-hydroxymethyl dihydropterin; all folates; ACYL-COA; tRNA uridine; Arachidic acid; Linolenate; hemeO; Myristoyl-ACP; Tetrazolium violet; Calcium DL-pantothenate; iron (III) citrate; Crystal Violet; NaNO3; Sulfamethazine; Sodium molybdate; 5-ethylphenazinium ethyl sulfate; 2,5-Diphenyl-3-(1-naphthyl)tetrazolium; (3,4-dichlorophenyl)methyl carbamimidothioate;hydrochloride; Copper chloride; D,L-Malic Acid; glycerol 2-phosphate disodium salt; L(+)-Rhamnose monohydrate; Copper (II) sulfate pentahydrate; Iodonitro tetrazolium violet; propidium iodide; Disodium molybdate dihydrate; Zinc chloride; 1,4-Piperazinediethanesulfonic acid sesquisodium salt; Glycyl-D-aspartic Acid; Yeast extract; sodium iodoacetate; Sodium nitrite; 3-[[(2S)-2,4-dihydroxy-3,3-dimethylbutanoyl]amino]propanoic acid; Manganese (II) sulfate monohydrate; NiCl2-6H2O; Boric acid; 2,3,4,5-tetrahydroxy-6-oxo-hexanamide; Cobalt (III) EDTA; Adenine hydrochloride hydrate; thallium(i) acetate; Chlor(I)-saeure; 2-(N-morpholino)ethanesulfonate; FeSO4-7H2O; Azide; D(+)-Raffinose pentahydrate; D,L lactate; furaltadone; Sodium DL-lactate; CaCl2(H2O)2; KAl(SO4)2-12H2O; Sodium fumarate dibasic; Tryptone; FeCl2-4H2O; syringaldehyde; Magnesium chloride hexahydrate; MMS; L-Malic acid disodium salt monohydrate; 4-hydroxyphenylpropionic acid; 5-Methyl-2'-deoxycytidine; colistin; 3,5-Dinitrobenzoic acid; Monosodium phosphate; Sodium L-lactate; 5-ethylphenazine; phleomycin; Magnesium sulfate hepahydrate; Al+++; 2-methyl-3-hydroxy-4,5-bis(hydroxymethyl)pyridine hydrochloride; Sodium Formate; mecillinam; Sodium octanoate; D-(+)-Galacturonic acid monohydrate; DNA; Sodium selenite; Epigallocatechin 3-gallate; NaCl; cecropin b; n-Butanol; Calcium Chloride; Ammonium Nitrate; KCl; pentasodium tripolyphosphate; Nitrofurantoin; Copper (II) chloride dihydrate; SDS; 1,4-Piperazinediethanesulfonic acid; Sodium succinate dibasic hexahydrate; Calcium Nitrate; L-Cysteine hydrochloride monohydrate; sodium bromide; Phenol; SPO33-; D-(+)-Trehalose dihydrate; sodium thiophosphate; Trisodium citrate dihydrate; Benzethonium chloride; 3-[[1,3-dihydroxy-2-(hydroxymethyl)propan-2-yl]amino]propane-1-sulfonic acid; Furfural; ethyl sulfate; Benzethonium; 18-Crown-6; Thiamine-HCl; sodium sulfite; Glycylaspartic acid; Cholesterol; L-Glutamic acid monopotassium salt monohydrate; Sodium hypochloride; Sodium pyruvate; sodium arsenate; Casamino acids; 2,4,5-trioxoimidazolidine; Manganese (II) chloride tetrahydrate; Thioridazine; Sodium propionate; 4-oxopentanoic acid; CoCl2-6H2O; Carbonyl cyanide 4-(trifluoromethoxy)phenylhydrazone.
Boundary reactions, extracellular space, both ways: L-glutathione; FeCl2; D-Glucose 6-phosphate sodium salt; sodium cholate; L-tyrosine disodium salt; 5-Keto-D-gluconic acid potassium salt; sodium butyrate; D-Gluconic acid sodium salt; Potassium oxalate monohydrate; 1,4-butanediamine dihydrochloride; FeCl3; 5-fluoroorotate; Zinc sulfate heptahydrate; Na2SeO3-5H2O; sodium thiosulfate; 2-iodoacetate; CoCl2; a-Ketoglutaric acid disodium salt hydrate; 2-(4-Iodophenyl)-3-(4-nitrophenyl)-5-phenyl-2H-tetrazolium; Ammonium chloride; Carnitine Hydrochloride; N3Na; Propidium; D-(+)-Maltose monohydrate; Sodium D-lactate; D-(+)-Glucosamine Hydrochloride; Hydrouracil; S-Adenosyl-4-methylthio-2-oxobutanoate; 2,3-dimethoxy-5-methyl-6-[(2E,6E,10E,14E,18E,22E,26E,30E)-3,7,11,15,19,23,27,31,35-nonamethylhexatriaconta-2,6,10,14,18,22,26,30,34-nonaen-1-yl]benzene-1,4-diol; Plastoquinol-9; General-Protein-Substrates; Polymyxins; Diglucosyl-diacylglycerol; L-ARABINOSE; Chenodiol; 4-O-{poly[(2R)-2-alpha-D-glucosyl-1-glycerophospho]-(2R)-glycerophospho}-N-acetyl-beta-D-mannosaminyl-(1->4)-N-acetyl-alpha-D-glucosaminyl-diphospho-ditrans,octacis-undecaprenol; Cytochromes-CL-Red; Azomycin; Heme-b; alpha-chitobiose; 2-Deoxy-D-glucose; methyl-O-4-beta-D-GlcA-(1->4)-alpha-D-GalA-(1->4)-beta-D-GlcA-(1->4)-alpha-D-Glc-DolP; CCCP; alpha,beta-trehalose; Chitodextrins; L-sorbofuranose; (glutathion-S-yl)-bimane; LOS; L-Methionine (S)-S-oxide; CPD-19337; CPD0-1551; (2R,3S,4R)-2,3,4,5-tetrahydroxypentanoate; Nalidixic acid; CPD-166; beta-L-sorbopyranose; 4-O-{[(2-O-alpha-D-N-acetyl-glucosaminyl)-ribityl phosphate]n-[(2-O-alpha-D-N-acetyl-glucosaminyl)-ribityl phosphate]-[di-(2R)-glycerophospho]}-N-acetyl-beta-D-mannosaminyl-(1->4)-N-acetyl-alpha-D-glucosaminyl-diphospho-ditrans,octacis-undecaprenol; (2S,2'S)-3,3'-disulfanediylbis(2-ammoniopropanoate); 1-Methyl-D-galactopyranoside; D-Ribopyranose; 3-(glutathion-S-yl)-3-methylhexan-1-ol; Reduced-ferredoxins; Oxidized-ferredoxins; CPD-15990; L-GAP; CPD66-39; N-acetyl-DL-methionine; Deoxycholate; (2-Glc-Rib-ol)n-Rib-ol-P-Gro-P-ManNAc-GlcNAc-PP-undecaprenol; beta-L-sorbofuranose; beta-Lactose; (+)-xylose; beta-D-GlcA-(1->4)-beta-D-GlcA-(1->3)-alpha-D-GalNAc-(1->6)-alpha-D-GalNAc-PP-Und; Homocystine; Tetraphenylphosphonium; Poly-beta-D-Mannuronate; calcium hydrogenphosphate; R-S-G; Palmitoleic acid; Sulfadiazine; alpha-L-sorbofuranose; Pseudouridine; CPD0-2380; magnesium hydrogen orthophosphate; 3-Phosphatidyl-1'-(3'-O-L-lysyl)glycerol; L-Selenocysteine; Aminoalkylphosphonates; L-sorbose; (3S)-2-oxotetrahydrofuran-3-aminium; ethidium; 1-hexadecylpyridinium; CPD0-1192; Cefoperazone; 10-methyl-3,6-diaminoacridinium chloride; alpha-Ribazole; S-(2,4-Dinitrophenyl)glutathione; L-Ala-D-Glu-meso-A2pm; C-terminal proteinogenic amino-acid residue; Gentisate; Lysophosphatidylglycerols; (11Z)-octadec-11-enoate; N-acetyl-D-glucosaminylphospho-undecaprenol; 4,6-pyruvyl-beta-D-galactosyl-(1->4)-beta-D-glucoronosyl-(1->3)-beta-D-galactosyl-(1->4)-beta-L-fucosyl-(1->4)-3-O-acetyl-alpha-L-fucosyl-(1->3)-beta-D-glucosyl-diphosphoundecaprenol; D-Galactono-1,4-lactone; Norfloxacin; D-Fructopyranose; Hexane; Gentamycins; Glycerophosphodiesters; Carbamidine; Erythromycins; Novobiocin; zinc hydrogenphosphate; Acetylated-Alginate; alpha-Cellobiose; Cobalamins; DEQ; Bicozamycin; Cholate; beta-D-mannosyl-(C55 omega-saturated dolichyl phosphate); Inorganic-Compounds; (Glc-GalNAc-P)n-Gro-P-ManNAc-GlcNAc-PP-undecaprenol; Aromatics; Glucose; D-Gal; (3S,4R,5S)-1,3,4,5,6-pentahydroxyhexan-2-one; CPD-5164; Alkanesulfonate; L-Methionine (R)-S-oxide; 6-deoxy-L-galactose; Bacitracin; alpha-L-Sorbopyranose; 2-ACYL-GPE; Nicotinate ribonucleotide; Deamido-NAD; an [alpha-factor]; Quaternary amine; Fe(III)-[cytochrome c]; Fe(II)-[cytochrome c]; a; alpha-Amino acid; an acyl-CoA; a Fe(III)-siderophore; CPD-20938; [(1->2)-beta-D-glucosyl](n); R-S-Glutathione; (2S)-2-[(4-aminobenzoyl)amino]pentanedioate; (2R)-2-{[(1R,2S,3R,4R,5R)-4-acetamido-2-hydroxy-6,8-dioxabicyclo[3.2.1]oct-3-yl]oxy}propanoate; (2S,6R)-2-azaniumyl-6-{[(4R)-4-{[(2S)-2-azaniumylpropanoyl]amino}-4-carboxylatobutanoyl]amino}heptanedioate; aldehydo-L-lyxose; 2-Amino-4-(methylthio)butyric acid.
Boundary reactions, extracellular space, both ways: (2R)-2-{[(2R,3R,4R,5S,6R)-3-acetamido-2,5-dihydroxy-6-(hydroxymethyl)oxan-4-yl]oxy}propanoate; 2-(butan-2-yl)-4-{4-[4-(4-{[(2R,4S)-2-(2,4-dichlorophenyl)-2-(1H-1,2,4-triazol-1-ylmethyl)-1,3-dioxolan-4-yl]methoxy}phenyl)piperazin-1-yl]phenyl}-2,4-dihydro-3H-1,2,4-triazol-3-one; (2R,3R,4S,5S)-2,3,4,5-tetrahydroxyhexanal; Fusidic acid; Minocycline; Rifampin; lipid A-core; 7-O-[2-aminoethoxy(hydroxy)phosphoryl]-alpha-Kdo-(2->4)-alpha-Kdo-(2->6)-lipid A; (beta-L-Ara4N)2-(Kdo)2-lipid A; (2R)-2,3-bis(acyloxy)propyl phosphate; (2R)-1,2-diacylglycero-3-phosphoethanolamine zwitterion; 1,2-diacyl-sn-glycero-3-phospho-L-serine; 1,2-diacyl-sn-glycero-3-phosphocholine betaine; Sphingosine 1-phosphate; Phytosphingosine; 1-phosphatidyl-1D-myo-inositol; 1',3'-bis(1,2-diacyl-sn-glycero-3-phospho)-sn-glycerol (2-); Carboxylic acid; Sphingomyelin; Glucocerebroside; Ceramide phosphate; Leukotriene C4; N-[(2S,3R,4E)-1,3-dihydroxyoctadec-4-en-2-yl]alkanamide; Cholesterol ester; (R)-triglyceride; Sitosterol; C26-CoA; 1,2-diacyl-sn-glycerols; Phosphatidylglycerol; (3beta,7beta)-cholest-5-ene-3,7-diol; Cholesteryl oleate; (Z)-9-Octadecenoic acid, 1,2,3-propanetriyl ester; Cholesteryl linoleate; Ceramide phosphocholine; (2R)-3-[(4Z,7Z,10Z,13Z,16Z,19Z)-docosa-4,7,10,13,16,19-hexaenoyloxy]-2-hydroxypropyl 2-(trimethylammonio)ethyl phosphate; 1-acyl-lysophosphatidylethanolamine zwitterion; a 1-acyl-sn-glycero-3-phosphocholine; (2S,3R,4E)-2-(hexadecanoylamino)-3-hydroxyoctadec-4-en-1-yl phosphate; (2S,3R,4E)-2-(dodecanoylamino)-3-hydroxyoctadec-4-en-1-yl phosphate; (2S,3R,4E)-3-hydroxy-2-{[(9Z)-octadec-9-enoyl]amino}octadec-4-en-1-yl phosphate; (2S,3R,4E)-3-hydroxy-2-(octanoylamino)octadec-4-en-1-yl phosphate; (2S,3R,4E)-2-acetamido-3-hydroxyoctadec-4-en-1-yl phosphate; (2S,3R,4E)-2-acylamino-1,3-octadec-4-enediol; 1-hexadecanoyl-2-(5Z,8Z,11Z,14Z-eicosatetraenoyl)-sn-glycero-3-phosphoethanolamine; (2S,3R,4E)-2-(hexadecanoylamino)-3-hydroxyoctadec-4-en-1-yl 2-(trimethylazaniumyl)ethyl phosphate; Phosphinate; H3PO3; N(pros)-phospho-L-histidyl-[protein]; (2R)-2-acetoxy-3-(hexadecyloxy)propyl 2-(trimethylammonio)ethyl phosphate; (3R)-3-(propanoyloxy)-4-(trimethylazaniumyl)butanoate; L-Palmitoylcarnitine; L-Octanoylcarnitine; O-Acylcarnitine; Glycocholate; Chenodeoxyglycocholate; Taurochenodeoxycholate; N-(3alpha,7beta-Dihydroxy-5beta-cholan-24-oyl)glycinate; Tauroursodeoxycholic acid; Taurodeoxycholate; Taurolithocholate sulfate; N-acylsphingoid base 1-phosphate(2-); Cer; Alprostadil; (5Z,13E,15S)-9alpha,11,15-trihydroxythromboxa-5,13-dien-1-oate; Serotonin; Docosanoate; Myristoleic acid; (2E)-hexadecenoate; Fe(III)-petrobactin; Glucuronosylestradiol; Vincristine; 2-[(1S)-1,2-dihydroxyethyl]-3,4,5-trioxotetrahydrofuran-2-ide; AICAR; 2',3'-cGAMP; 2-amino-9-[(2R,3R,3aS,7aR,9R,10R,10aS,14aR)-9-(6-amino-9H-purin-9-yl)-3,5,10,12-tetrahydroxy-5,12-dioxidooctahydro-2H,7H-difuro[3,2-d:3',2'-j][1,3,7,9,2,8]tetraoxadiphosphacyclododecin-2-yl]-1,9-dihydro-6H-purin-6-one; 1H-indol-3-yl sulfate; Estrone 3-sulfate; Methotrexate; Pheophorbide a; Dehydroepiandrosterone sulfate; 4-Methylumbelliferyl sulfate; 4-Methylumbelliferyl glucuronide; E3040 sulfate; E3040 glucuronide; D-Galf; Vfend; 2,4-difluoro-alpha,alpha-bis(1H-1,2,4-triazol-1-ylmethyl)benzyl alcohol; (2R,4S)-1-acetyl-4-(4-{[2-(2,4-dichlorophenyl)-2-(1H-imidazol-1-ylmethyl)-1,3-dioxolan-4-yl]methoxy}phenyl)piperazine; (+-)-cis-1-acetyl-4-(p-((2-(2,4-dichlorophenyl)-2-(imidazol-1- ylmethyl)-1,3-dioxolan-4-yl)methoxy)phenyl)piperazine; (R)-miconazole; (S)-miconazole; Cycloheximide; 1,2-diacyl-sn-glycero-3-phospholipids; Pravastatin; abscisate; Gly-Sar; N-acetylmuramyl-L-alanyl-D-isoglutamine; (2S)-1-[(2S)-2-azaniumylpropanoyl]pyrrolidine-2-carboxylate; (2S)-1-[(2S)-2-azaniumyl-4-methylpentanoyl]pyrrolidine-2-carboxylate; ({1-[(2S)-2-azaniumylpropanoyl]-L-prolyl}amino)acetate; (2S,3S)-2-{[N-(azaniumylacetyl)glycyl]amino}-3-methylpentanoate; G-G-P zwitterion; a peptide antigen; [protein]-with a C-terminal TM segment; taurochenodeoxycholate 3-sulfate; 1-O-{3-[8-(carboxylatoethyl)-2,17-diethenyl-2,7,13,18-tetramethyl-1,19-dioxo-21,24-dihydrobila-4,15-dien-12-yl]propanoyl}-beta-D-glucopyranuronate; 1,1'-di-O-{3,3'-[8-(carboxyethyl)-2,17-diethenyl-2,7,13,18-tetramethyl-1,19-dioxo-21,24-dihydrobila-4,15-diene-8,12-diyl]dipropanoyl}bis(beta-D-glucopyranuronate); I-; Glycodeoxycholate; Leukotriene B4; Glucosyl-ceramides; Coproporphyrin III; (2S)-2-{[(2S)-2-hydroxypropanoyl]amino}-3-phenylpropanoate; NAAG; (2S)-2-({N-[(2S)-2-acetamido-3-carboxylatopropanoyl]-5-oxidanidyl-5-oxidanylidene-L-norvalyl}amino)pentanedioate; 3-{[(1S)-1,3-dicarboxylatopropyl]carbamoyl}-3-hydroxypentanedioate; N-Acetyl-L-aspartate; (2S)-2-[5-amino-1-(beta-D-ribosyl)imidazole-4-carboxamido]succinate; Domoic acid; Kainic acid; Coproporphyrin I; Uroporphyrin I; Uroporphyrin III; O-[-2-acetamido-3-O-(D-1-carboxyethyl)-2-deoxy-beta-D-glucopyranosyl]-2-deoxy-D-glucose; B(OH)4(-); (glutathione)4[2Fe(III)-2S] cluster; N-all-trans-retinylidenephosphatidylethanolamine; N-11-cis-retinylidenephosphatidylethanolamine; 2,6,10,14-tetramethylpentadecanoate; 1,16-hexadecanedioate; Docosahexaenoic acid; Eicosapentaenoic acid; CMP-N-acetylneuraminate; 1-Phosphatidyl-1D-myo-inositol 3-phosphate; L-Kynurenine; (2S)-4-hydroxypyrrolidinium-2-carboxylate; (2S)-2-({4-[2-(2-amino-4-oxo-4,7-dihydro-1H-pyrrolo[2,3-d]pyrimidin-5-yl)ethyl]benzoyl}amino)pentanedioate; SPD(4E,14Z)-1-P(1-); D-Proline; Sarcosine; Dimethylglycine; Homoarginine; DsbG; a [reduced DsbG protein]; a murein lipoprotein; DsbC; a [reduced DsbC protein]; a [reduced DsbD protein]; CycZ; a CcmG protein with reduced cysteine residues.
Boundary reactions, extracellular space, both ways: a CcmG protein with an internal disulfide bridge; a [disulfide-bond carrier protein] with reduced L-cysteine residues; a [disulfide-bond carrier protein] carrying a disulfide bond; Protein-Dithiols; Protein-Disulfides; a [reduced DsbA protein]; an [oxidized DsbA protein]; UQ; UQH2; an oxidized cytochrome cm552; a reduced cytochrome cm552; a type I secretion system substrate; an antigen peptide; MK-9; 2-methyl-3-[(2E,6E,10E,14E,18E,22E,26E,30E)-3,7,11,15,19,23,27,31,35-nonamethylhexatriaconta-2,6,10,14,18,22,26,30,34-nonaen-1-yl]naphthalene-1,4-diol; a cyclic beta-1,2-glucan; 6-deoxy-6-sulfo-D-glucopyranose; ETR-Quinones; ETR-Quinols; a lyso-cardiolipin; 1-(6-sulfo-alpha-D-quinovosyl)glycerol; an ion; N6-(D-glucosyl)-L-lysine; N,N',N''-triacetylchitotriose; L-galactose; a drug; orthosilicic acid; hydrophilic solute < 900 Da; S-methyl-L-cysteine; Aldehydes; 6-deoxy-6-alpha-D-sulfoglucose; Protein-L-methionine; (2S)-2-amino-4-[(R)-methylsulfinyl]butanoic acid residue; ATGIII; hydrophilic solute or ion < 600 Da; All-Amines; Glycosides; a cobamide; Bases; an oligomycin; Pyrogallol; MCFA; Monocarboxylates; a short-chain fatty alcohol; Sphingomyelins; Methylarsonite; (4-aminophenyl)arsonate; AsIII-PC3; 3-methyl-3-sulfanylhexan-1-ol-[Cys-Gly] conjugate; a disaccharide; 2,7-Anhydro-alpha-N-acetylneuraminic acid; L-1-PHOSPHATIDYL-ETHANOLAMINE; O-Long-Chain-Acyl-L-Carnitines; a fluoroquinolone; PY N-oxide; Pyridine; 2,3-dihydroxypropyl phosphate; H3SbO3; Methylarsonate; a monovalent inorganic cation; Alditol; Dec-PP-[beta-D-GlcNAc-(1->4)]-MurNAc-L-Ala-gamma-D-Glu-meso-DAP-D-Ala-D-Ala; non-specific ion/solute; an amide; an organophosphorus compound; PENICILLIN; ferric-[(2,3-dihydroxybenzoylserine)2] complex; NAcMur-Peptide-NAcGlc-Undecaprenols; Aldonic-Acids; Sugar-Phosphate; D-or-L-glutamate; arsenic trypanothione; ferric vibriobactin; N-acetylmuramoyl-L-alanyl-D-isoglutaminyl-N-(beta-D-asparaginyl)-L-lysyl-D-alanyl-D-alanine-diphosphoundecaprenyl-N-acetylglucosamine; a trisaccharide; Co(+); 7-Cyano-7-deazaguanine; (2S)-2-amino-4-[(S)-methylsulfinyl]butanoic acid residue; an organosulfur compound; (3-amino-4-hydroxyphenyl)arsonous acid; a nucleotide sugar; Cacodylate; aldehydo-D-arabinose; Beta-Lactams; Q (nucleoside); an organophosphonate; Rhodoquinones; Rhodoquinols; a type IV effector protein; a lactone; 1,2,3,4,5,6-cyclohexanehexol; Cbi(II); a macrolide antibiotic; Long-Chain-Acyl-CoAs; 6-(3,7,11,15,19,23-hexamethyltetracosyl)-5-(methylsulfanyl)-1-benzothiophene-4,7-dione; 6-(3,7,11,15,19,23-hexamethyltetracosyl)-5-(methylsulfanyl)-1-benzothiophene-4,7-diol; a hydroxylated carboxylate; a dicarboxylic acid; Peptide Antibiotic; Ribonucleoside-Triphosphates; Plastoquinone A; Oxidized-Rusticyanins; Reduced-Rusticyanins; a single-stranded DNA; alpha-D-Gal-(1->4)-alpha-Neu5Ac-(2->3)-beta-D-galactosyl-(1->3)-N-acetyl-alpha-D-galactosaminyl-PP-Und; Pregnenolone; N-acyl-(S-1,2-diacyl-sn-glyceryl)-L-cysteine residue; 3-acetamido-3-deoxy-alpha-D-quinovosaminyl-(1->3)-alpha-L-rhamnopyranosyl-(1->4)-beta-D-galactopyranosyl-(1->3)-N-acetyl-alpha-D-galactosaminyl-diphospho-ditrans,octacis-undecaprenol; alpha-N-acetyl-neuraminyl-(2->3)-[alpha-D-galactosyl-(1->2)]-beta-D-glucopyranosyl-(1->3)-N-acetyl-alpha-D-glucosaminyl-diphospho-ditrans,octacis-undecaprenol; 1-arsono-3-phospho-D-glycerate; Brachyurin-Substrates; alpha-D-Galf-(1->4)-alpha-D-Gal-(1->3)-beta-D-ManNAc-(1->6)-beta-D-Galf-(1->3)-alpha-D-GlcNAc-PP-Und; (2S)-2-{[(3S)-3-azaniumyl-3-carboxylatopropanoyl]amino}-5-{[azaniumyl(imino)methyl]amino}pentanoate; 3,3'-(6,6'-dihydroxybiphenyl-3,3'-diyl)bis(2-aminopropanoate; beta-D-Gal-(1->4)-beta-D-Gal-(1->4)-[beta-D-GlcNAc-(1->2)]-beta-D-Glc-(1->3)-alpha-D-GalNAc-PP-Und; alpha-D-glucosyl-(1->3)-N,N'-diacetyl-alpha-D-bacillosaminyl-diphospho-di-trans,octa-cis-undecaprenol; [N-acetyl-beta-D-mannosaminyl-(1->3)-N-acetyl-beta-D-mannosaminyl-(1->4)]n-N-acetyl-beta-D-mannosaminyl-(1->3)-N-acetyl-beta-D-mannosaminyl-(1->4)-N-acetyl-beta-D-mannosaminyl-(1->4)-N-acetyl-alpha-D-glucosaminyl-diphospho-ditrans,octacis-undecaprenol; Apocytochromes-c; Cu+2-CuL; Trisenox; beta-D-GlcA-(1->4)-alpha-D-Gal-(1->6)-alpha-D-Man-(1->2)-alpha-D-Man-(1->3)-alpha-D-GalNAc-PP-Und; an oxidized electron carrier; a CcmCDE complex; RH; a heme(III)-bound CcmCDE complex; alpha-D-Tyv-(1->3)-beta-D-Man-(1->4)-alpha-L-Rha-(1->3)-alpha-D-Gal-PP-Und; 4,6-pyruvoyl-beta-D-Glc-(1->3)-6-O-succinoyl-beta-D-Glc-(1->3)-beta-D-Glc-(1->6)-beta-D-Glc-(1->6)-beta-D-Glc-(1->4)-6-O-acetyl-beta-D-Glc-(1->4)-beta-D-Glc-(1->3)-alpha-D-Gal-PP-Und; alpha-D-Gal-(1->6)-alpha-D-Glu-(1->4)-alpha-L-Rha-(1->3)-alpha-D-Gal-PP-Und; (4-hydroxy-3-nitrophenyl)arsonous acid; core oligosaccharide-lipid A (E. coli K-12 core type); (N-acetylgalactosaminyl)2-(glucosyl)-(N-acetylgalactosaminyl)3- N,N'-diacetylbacillosaminyl-diphospho-tri-trans,hepta-cis-undecaprenol; D-Abequosyl-D-mannosyl-rhamnosyl-D-galactose-1-diphospholipid; 3-O-methylphospho-alpha-D-Man-(1->2)-[alpha-D-Man-(1->3)-alpha-D-Man-(1->2)-alpha-D-Man-(1->2)-alpha-D-Man-(1->2)-alpha-D-Man-(1->3)]n-alpha-D-Man-(1->3)-alpha-D-Man-(1->3)-alpha-D-Man-(1->3)-alphaGlcNAc-PP-Und; alpha-L-Fuc-(1->2)-beta-D-Gal-(1->3)-beta-D-GalNAc-(1->4)-alpha-D-Gal-(1->3)-alpha-D-GalNAc-PP-Und; Dolichyl diphosphate; Double-Stranded-DNAs; N-acetyl-beta-D-viosaminyl-(1->2)-[alpha-L-rhamnopyranosyl-(1->3)]-alpha-D-mannopyranosyl-(1->4)-beta-D-galactopyranosyl-(1->3)-N-acetyl-alpha-D-glucosaminyl-diphospho-ditrans,octacis-undecaprenol; -Cys-; N-acetyl-beta-D-glucosaminyl-(1->2)-alpha-L-rhamnopyranosyl-(1->2)-alpha-L-rhamnopyranosyl-(1->4)-alpha-D-glucopyranosyl-(1->3)-N-acetyl-alpha-D-galactosaminyl-diphospho-ditrans,octacis-undecaprenol; N-acetyl-beta-D-galactosaminyl-(1->3)-alpha-L-rhamnosyl-(1->4)-N-acetyl-alpha-D-glucosaminyl-[1->4]-beta-D-galactosyl-[1->3]-N-acetyl-alpha-D-galactosamine-diphospho-ditrans,octacis-undecaprenol; Brucella abortus O antigen (A form); a type III effector protein; beta-D-Man-(1->2)-alpha-D-Man-(1->2)-alpha-D-Man-(1->2)-beta-D-Man-(1->3)-GlcNAc-PP-undecaprenol; DOC; myristoylated ferribactin; alpha-DQui4NBuS3OH-(1->4)-N-acetyl-beta-D-galactosaminyl-(1->4)-alpha-L-rhamnopyranosyl-(1->3)-N,6-diacetyl-alpha-D-glucosaminyl-diphospho-ditrans,octacis-undecaprenol; 3-acetamido-3-deoxy-alpha-D-quinovosaminyl-(1->3)-alpha-D-mannpyranose-(1->3)-N-acetyl-alpha-D-galactosaminyl-diphospho-ditrans,octacis-undecaprenol; 6-(L-threonyl)-2-acetamido-2-deoxy-beta-uronatemannosyl-(1->4)-2,3-diacetamido-2,3-dideoxy-beta-D-uronateglucosyl-(1->3)-N-acetyl-alpha-D-glucosaminyl-(C55 omega-saturated dolichyl phosphate); a lipoprotein; alpha-D-Man-(1->2)-alpha-D-Man-(1->2)-beta-D-Man-(1->3)-GlcNAc-PP-undecaprenol.
Boundary reactions, extracellular space, both ways: TMM; 5'-O-{(3-aminopropoxy)[(N-formyl-L-methionyl-L-arginyl-L-threonylglycyl-L-asparaginyl-L-alanyl-L-alpha-aspartyl)amino]phosphoryl}adenosine; beta-D-Glc-(1->6)-[beta-D-GlcA-(1->4)]-alpha-D-Gal-(1->6)-alpha-D-Man-(1->2)-alpha-D-Man-(1->3)-alpha-D-GalNAc-PP-Und; beta-D-Man-(1->4)-alpha-L-Rha-(1->3)-alpha-D-Gal-PP-Und; N-acetyl--4,6-pyruvoyl-beta-D-glucosaminyl-(1->3)-beta-L-rhamnopyranosyl-(1->4)-N-acetyl-alpha-D-glucosaminyl-diphospho-ditrans,octacis-undecaprenol; alpha-L-Fuc-(1->2)-beta-D-Gal-(1->3)-alpha-D-GalNAc-(1->3)-alpha-D-GlcNAc-PP-undecaprenol; (galactosaminyl)2-N,N'-diacetylbacillosaminyl-alpha1-diphospho-di-trans,octa-cis-undecaprenol; alpha-Abe-(1->3)-2OAc-alpha-L-Rha-(1->2)-alpha-D-Man-(1->2)-alpha-D-Man-(1->3)-alpha-D-Gal-PP-Und; 3-acetamido-3-deoxy-alpha--D-fucosyl-(1->2)-alpha-L-rhamnosyl-(1->2)-alpha-L-rhamnosyl-(1->3)-beta-L-rhamnopyranosyl-(1->4)-N-acetyl-alpha-D-glucosaminyl-diphospho-ditrans,octacis-undecaprenol; 4-acetamido-4-deoxy-alpha-D-rhamnopyranosyl-(1->3)-alpha-L-fucopyranosyl-(1->4)-beta-D-glucopyranosyl-(1->3)-N-acetyl-alpha-D-galactosaminyl-diphospho-ditrans,octacis-undecaprenol; an archeal dolichol phosphate; 2-aminoethylcysteine; 3-O-methyl-alpha-D-Man-(1->3)-[alpha-D-Man-(1->3)-beta-D-Man-(1->2)-alpha-D-Man-(1->2)]n-alpha-D-Man-(1->3)-alpha-D-Man-(1->3)-alpha-D-Man-(1->3)-alphaGlcNAc-PP-Und; alpha-D-GalA-(1->3)-alpha-D-GalA-(1->3)-beta-D-GlcNAc-(1->4)-[beta-D-Gal-(1->3)]-alpha-D-GalNAc-PP-undecaprenol; precolibactin 1491; 4,6-pyr-alpha-D-Gal-(1->4)-beta-D-GlcA-(1->3)-2-O-Ac-alpha-D-Gal-(1->3)-alpha-L-Fuc-(1->4)-3-O-Ac-alpha-L-Fuc-(1->3)-alpha-D-Glc-PP-Und; N-acetyl-beta-D-galactosaminyl-(1->3)-alpha-L-rhamnosyl-(1->4)-alpha-D-glucosyl-[1->4]-beta-D-galactosyl-[1->3]-N-acetyl-alpha-D-galactosamine-diphospho-ditrans,octacis-undecaprenol; Helicobacter pylori O-antigen; beta-D-Gal-(1->3)-alpha-L-FucNAc-(1->3)-alpha-D-GlcNAc-PP-undecaprenol; Cortodoxone; a LolA lipoprotein chaperone; a LolA-lipoprotein complex; N-acetyl-beta-D-mannosaminyl-(1->2)-alpha-L-rhamnopyranosyl-(1->2)-alpha-L-rhamnopyranosyl-(1->2)-alpha-D-galactopyranosyl-(1->3)-N-acetyl-alpha-D-glucosaminyl-diphospho-ditrans,octacis-undecaprenol; alpha-L-Col-(1->2)-beta-D-Gal-(1->3)-beta-D-GlcNAc-(1->3)-alpha-D-Gal-(1->3)-GalNAc-PP-Und; ferric brucebactin; alpha-D-Man-(1->2)-alpha-D-Man-(1->2)-beta-D-Man-(1->3)-alpha-D-GalNAc-diphospho-ditrans,octacis-undecaprenol; (25R),26-3-keto-4-cholestenoate; D-selenomethionine; L-1-PHOSPHATIDYL-GLYCEROL; beta-D-Ribf-(1->4)-beta-D-GlcA-(1->4)-alpha-D-Gal-(1->6)-alpha-D-Man-(1->2)-alpha-D-Man-(1->3)-alpha-D-GalNAc-PP-Und; 3-O-methylphospho-alpha-D-Man-(1->2)-alpha-D-Man-(1->2)-[alpha-D-Man-(1->3)-alpha-D-Man-(1->3)-alpha-D-Man-(1->2)-alpha-D-Man-(1->2)]n-[alpha-D-Man-(1->3)]3-alpha-D-GlcNAc-diphospho-ditrans,octacis-undecaprenol; alpha-D-Gal-(1->3)-(alpha-L-Fuc-(1->2))-beta-D-Gal-(1->3)-alpha-D-GalNAc-(1->3)-alpha-D-GalNAc-PP-Und; Escherichia coli serotype O:52 O antigen; 3,4-diacetyl-alpha-L-Fuc-(1->2)-beta-D-Gal-(1->3)-alpha-D-GalNAc-(1->3)-alpha-D-GalNAc-PP-Und; Oxidized-Plastocyanins; a semiplastoquinone; Plastocyanin-Reduced; L-Rha-beta-(1,6)-Glc-beta-(1,6)-Glc-alpha-(1,4)-GlcA-beta-(1,2)-6-O-Ac-D-Man-alpha-(1,3)-D-Glc-beta-(1,4)-6-O-ac-Glc-alpha-1-diphosphoundecaprenol; D-tyvelosyl-L-rhamnosyl-D-galactose-1-diphospholipid; alpha-L-Rha-(1->2)-alpha-L-Rha-(1->3)-beta-L-Rha-(1->4)-alpha-D-GlcNAc-PP-Und; beta-L-Rha-(1->4)-alpha-D-GlcNAc-(1->P->6)-alpha-D-Glc-(1->2)-beta-D-Glc-(1->3)-alpha-D-GlcNAc-PP-Und; 1-Phosphatidyl-2-O-D-Ala-Glycerol; (S)-3-Sulfolactate; alpha-D-Par-(1->3)-alpha-D-Man-(1->4)-alpha-L-Rha-(1->3)-alpha-D-Gal-PP-Und; microcin B17; alpha-L-Rha-(1->3)-alpha-L-FucNAc-(1->3)-alpha-L-FucNAc-(1->3)-alpha-D-GlcNAc-PP-Und; alpha-D-Col-(1->3)-[alpha-D-Col-(1->6)-]-alpha-D-Glc-(1->4)-alpha-D-Gal-(1->3)-alpha-D-GlcNAc-PP-Und; petrobactin; dodecyl sulfate.